Xylan Metabolism in an organism or community that the file does not name
Subsystem of SRR9220156.asm1 (Gibbons-Lab/2021_microbiome_course_data), a genome-scale metabolic model of an organism or community that the file does not name. It holds 4 reactions and 1 gene.
The model file names no subsystems; reactions are grouped by the subsystem or pathway that their identifiers have in BiGG, VMH, KEGG or MetaCyc, so a group may be only a fragment of its pathway.

1. Alpha-glucuronidase, de-branching xylan (GLCURS1)
   H2O + Xylan (4 backbone units, 1 glcur side chain) ⇌ D-Glucuronate + Xylotetraose  (cytosol)
   MetaNetX MNXR100232

2. Exo-xylosidase (XYLOS1)
   3 H2O + Xylotetraose ⇌ 4 D-Xylose  (cytosol)
   Genes: k141_54_17
   MetaNetX MNXR105258

3. Exo-xylosidase (XYLOS2)
   2 H2O + Xylotriose ⇌ 3 D-Xylose  (cytosol)
   Genes: k141_54_17
   MetaNetX MNXR105259

4. Exo-xylosidase (XYLOS3)
   H2O + Xylobiose ⇌ 2 D-Xylose  (cytosol)
   Genes: k141_54_17
   MetaNetX MNXR105260